Fatty acid biosynthesis in Thioploca ingrica
Subsystem of KBase model GCF_000828835.1, a genome-scale metabolic model of Thioploca ingrica. It holds 29 reactions and 19 genes.
The model file names no subsystems; reactions are grouped by the subsystem or pathway that their identifiers have in BiGG, VMH, KEGG or MetaCyc, so a group may be only a fragment of its pathway.

1. biotin-carboxyl-carrier-protein:carbon-dioxide ligase (ADP-forming) (rxn06672_c0), EC 6.3.4.14
   ATP + H2CO3 + Holo-[carboxylase] <-> ADP + Phosphate + H+ + Carboxybiotin-carboxyl-carrier protein  (cytosol)
   Genes: THII_RS15985 and THII_RS15990

2. Dodecanoyl-[acyl-carrier protein]:malonyl-CoA C-acyltransferase(decarboxylating, oxoacyl- and enoyl-reducing) (rxn05324_c0), EC 1.3.1.9, 2.3.1.86
   NADH + 2 H+ + (2E)-Dodecenoyl-[acp] -> NAD + Dodecanoyl-ACP  (cytosol)
   Genes: THII_RS04280

3. dodecanoyl-[acyl-carrier-protein]:malonyl-[acyl-carrier-protein] C-acyltransferase (decarboxylating) (rxn05345_c0), EC 2.3.1.179, 2.3.1.180, 2.3.1.41
   Dodecanoyl-ACP + Malonyl-acyl-carrierprotein- -> CO2 + 3-oxotetradecanoyl-acp + ACP  (cytosol)
   Genes: (THII_RS20855 and THII_RS10940 and THII_RS17785 and THII_RS17805) or THII_RS02870

4. (3R)-3-Hydroxytetradecanoyl-[acyl-carrier-protein]:NADP+ oxidoreductase (rxn05342_c0), EC 1.1.1.100, 2.3.1.85, 2.3.1.86
   NADP + HMA <-> NADPH + 3-oxotetradecanoyl-acp  (cytosol)
   Genes: THII_RS17795

5. [Acyl-carrier-protein] acetyltransferase (rxn05458_c0)
   CoA + H+ + hexadecanoyl-acp <-> Palmitoyl-CoA + ACP  (cytosol)
   Genes: THII_RS00065 and THII_RS10895 and THII_RS10860 and THII_RS10900 and THII_RS17800 and THII_RS10930

6. Malonyl-CoA:[acyl-carrier-protein] S-malonyltransferase (rxn05465_c0), EC 2.3.1.39, 2.3.1.85, 2.3.1.86
   H+ + Malonyl-CoA + ACP <-> CoA + Malonyl-acyl-carrierprotein-  (cytosol)
   Genes: THII_RS00065 and THII_RS10895 and THII_RS10860 and THII_RS10900 and THII_RS17800 and THII_RS10930

7. butyryl-[acyl-carrier protein]:malonyl-[acyl-carrier-protein] C-acyltransferase (decarboxylating) (rxn05346_c0), EC 2.3.1.179, 2.3.1.180, 2.3.1.41
   Butyryl-ACP + Malonyl-acyl-carrierprotein- -> CO2 + 3-Oxohexanoyl-[acp] + ACP  (cytosol)
   Genes: (THII_RS17805 and THII_RS10940 and THII_RS17785 and THII_RS20855) or THII_RS02870

8. (3R)-3-Hydroxyhexanoyl-[acyl-carrier-protein]:NADP+ oxidoreductase (rxn05337_c0), EC 1.1.1.100, 2.3.1.85, 2.3.1.86
   NADP + D-3-Hydroxyhexanoyl-[acp] <-> NADPH + 3-Oxohexanoyl-[acp]  (cytosol)
   Genes: THII_RS17795

9. acetyl-CoA:[acyl-carrier-protein] S-acetyltransferase (rxn05349_c0), EC 2.3.1.179, 2.3.1.180, 2.3.1.38
   Acetyl-CoA + ACP <-> CoA + Acetyl-ACP  (cytosol)
   Genes: THII_RS17805 and THII_RS10940 and THII_RS17785 and THII_RS20855

10. Acyl-[acyl-carrier-protein]:malonyl-[acyl-carrier-protein] C-acyltransferase (decarboxylating) (rxn05347_c0), EC 2.3.1.179, 2.3.1.180, 2.3.1.41
   Malonyl-acyl-carrierprotein- + Acetyl-ACP -> CO2 + Acetoacetyl-ACP + ACP  (cytosol)
   Genes: (THII_RS17805 and THII_RS10940 and THII_RS17785 and THII_RS20855) or THII_RS02870

11. (3R)-3-Hydroxybutanoyl-[acyl-carrier protein]:NADP+ oxidoreductase (rxn05339_c0), EC 1.1.1.100, 2.3.1.85, 2.3.1.86
   NADP + (R)-3-Hydroxybutanoyl-[acyl-carrier protein] <-> NADPH + Acetoacetyl-ACP  (cytosol)
   Genes: THII_RS17795

12. fatty-acyl-ACP synthase (n-C14:0ACP), mitochondrial (rxn09436_c0)
   H2O + 2 NADP + CO2 + Myristoyl-ACP + ACP -> 2 NADPH + 2 H+ + Dodecanoyl-ACP + Malonyl-acyl-carrierprotein-  (cytosol)

13. hexanoyl-[acyl-carrier protein]:malonyl-[acyl-carrier-protein] C-acyltransferase (decarboxylating) (rxn05350_c0), EC 2.3.1.179, 2.3.1.180, 2.3.1.41
   H+ + Hexanoyl-ACP + Malonyl-acyl-carrierprotein- -> CO2 + 3-oxooctanoyl-acp + ACP  (cytosol)
   Genes: (THII_RS17805 and THII_RS10940 and THII_RS17785 and THII_RS20855) or THII_RS02870

14. (3R)-3-Hydroxyoctanoyl-[acyl-carrier-protein]:NADP+ oxidoreductase (rxn05341_c0), EC 1.1.1.100, 2.3.1.85, 2.3.1.86
   NADP + (R)-3-Hydroxyoctanoyl-[acyl-carrier protein] <-> NADPH + H+ + 3-oxooctanoyl-acp  (cytosol)
   Genes: THII_RS17795

15. Decanoyl-[acyl-carrier protein]:malonyl-[acyl-carrier-protein] C-acyltransferase (decarboxylating) (rxn05348_c0), EC 2.3.1.179, 2.3.1.180, 2.3.1.41
   Decanoyl-ACP + Malonyl-acyl-carrierprotein- -> CO2 + 3-oxododecanoyl-acp + ACP  (cytosol)
   Genes: (THII_RS17805 and THII_RS10940 and THII_RS17785 and THII_RS20855) or THII_RS02870

16. (3R)-3-Hydroxydodecanoyl-[acyl-carrier-protein]:NADP+ oxidoreductase (rxn05340_c0), EC 1.1.1.100, 2.3.1.85, 2.3.1.86
   NADP + D-3-Hydroxydodecanoyl-[acp] <-> NADPH + 3-oxododecanoyl-acp  (cytosol)
   Genes: THII_RS17795

17. Tetradecanoyl-[acyl-carrier protein]:malonyl-[acyl-carrier-protein] C-acyltransferase (decarboxylating) (rxn05344_c0), EC 2.3.1.179, 2.3.1.180, 2.3.1.41
   Myristoyl-ACP + Malonyl-acyl-carrierprotein- -> CO2 + 3-oxohexadecanoyl-acp + ACP  (cytosol)
   Genes: (THII_RS20855 and THII_RS10940 and THII_RS17785 and THII_RS17805) or THII_RS02870

18. (3R)-3-Hydroxypalmitoyl-[acyl-carrier-protein]:NADP+ oxidoreductase (rxn05336_c0), EC 1.1.1.100, 2.3.1.85, 2.3.1.86
   NADP + R-3-hydroxypalmitoyl-acyl-carrierprotein- <-> NADPH + 3-oxohexadecanoyl-acp  (cytosol)
   Genes: THII_RS17795

19. Octanoyl-[acyl-carrier protein]:malonyl-[acyl-carrier-protein] C-acyltransferase (decarboxylating) (rxn05343_c0), EC 2.3.1.179, 2.3.1.180, 2.3.1.41
   Octanoyl-ACP + Malonyl-acyl-carrierprotein- -> CO2 + 3-oxodecanoyl-acp + ACP  (cytosol)
   Genes: (THII_RS20855 and THII_RS10940 and THII_RS17785 and THII_RS17805) or THII_RS02870

20. (3R)-3-Hydroxydecanoyl-[acyl-carrier-protein]:NADP+ oxidoreductase (rxn05338_c0), EC 1.1.1.100, 2.3.1.85, 2.3.1.86
   NADP + (R)-3-Hydroxydecanoyl-[acyl-carrier protein] <-> NADPH + H+ + 3-oxodecanoyl-acp  (cytosol)
   Genes: THII_RS17795

21. Decanoyl-[acyl-carrier protein]:malonyl-CoA C-acyltransferase(decarboxylating, oxoacyl- and enoyl-reducing) (rxn05327_c0), EC 1.3.1.9, 2.3.1.86
   NADH + 2 H+ + (2E)-Decenoyl-[acp] -> NAD + Decanoyl-ACP  (cytosol)
   Genes: THII_RS04280

22. Butyryl-[acyl-carrier protein]:malonyl-CoA C-acyltransferase(decarboxylating, oxoacyl- and enoyl-reducing) (rxn05322_c0), EC 1.3.1.9, 2.3.1.86
   NADH + 2 H+ + But-2-enoyl-[acyl-carrier protein] -> NAD + Butyryl-ACP  (cytosol)
   Genes: THII_RS04280

23. rxn07579 (rxn07579_c0), EC 1.3.1.-, 1.3.1.9
   NADH + H+ + (2E)-Octadecenoyl-[acp] <-> NAD + Stearoyl-[acyl-carrier protein]  (cytosol)
   Genes: THII_RS04280

24. fatty-acid--CoA ligase (hexadecenoate), peroxisomal (rxn09450_c0)
   ATP + CoA + hexadecenoate -> PPi + AMP + Hexadecenoyl-CoA  (cytosol)
   Genes: THII_RS13080 and THII_RS10480 and THII_RS03335 and THII_RS05175

25. Octanoyl-[acyl-carrier protein]:malonyl-CoA C-acyltransferase(decarboxylating, oxoacyl- and enoyl-reducing) (rxn05325_c0), EC 1.3.1.9, 2.3.1.86
   NADH + H+ + (2E)-Octenoyl-[acp] -> NAD + Octanoyl-ACP  (cytosol)
   Genes: THII_RS04280

26. Palmitate:CoA ligase (AMP-forming) (rxn00947_c0), EC 6.2.1.3
   ATP + CoA + Palmitate -> PPi + AMP + H+ + Palmitoyl-CoA  (cytosol)
   Genes: THII_RS10480 and THII_RS03335 and THII_RS13080 and THII_RS05175

27. Hexadecanoyl-[acyl-carrier protein]:malonyl-CoA C-acyltransferase(decarboxylating, oxoacyl- and enoyl-reducing) (rxn05328_c0), EC 1.3.1.9, 2.3.1.86
   NADH + H+ + (2E)-Hexadecenoyl-[acp] -> NAD + hexadecanoyl-acp  (cytosol)
   Genes: THII_RS04280

28. Tetradecanoyl-[acyl-carrier protein]:malonyl-CoA C-acyltransferase(decarboxylating, oxoacyl- and enoyl-reducing) (rxn05323_c0), EC 1.3.1.9, 2.3.1.86
   NADH + 2 H+ + (2E)-Tetradecenoyl-[acp] -> NAD + Myristoyl-ACP  (cytosol)
   Genes: THII_RS04280

29. Hexanoyl-[acyl-carrier protein]:malonyl-CoA C-acyltransferase(decarboxylating, oxoacyl- and enoyl-reducing) (rxn05326_c0), EC 1.3.1.9, 2.3.1.86
   NADH + H+ + (2E)-Hexenoyl-[acp] -> NAD + Hexanoyl-ACP  (cytosol)
   Genes: THII_RS04280